Pathway: Riboflavin metabolism - Curtobacterium sp. C1
KEGG pathway curz00740
Organism: Curtobacterium sp. C1 (Prokaryotes > Bacteria > Actinomycetota > Curtobacterium)
The steps and any description are KEGG's general ones. This genome's genes are matched to them by orthology.
Only part of this genome's gene assignments is listed here.
Class: Metabolism > Metabolism of cofactors and vitamins

Reactions
2,5-Diamino-6-(5-phospho-D-ribosylamino)pyrimidin-4(3H)-one => 5-Amino-6-(5'-phosphoribosylamino)uracil. 2,5-Diamino-6-(5-phospho-D-ribosylamino)pyrimidin-4(3H)-one + H2O <=> 5-Amino-6-(5'-phosphoribosylamino)uracil + Ammonia (R03459, EC 3.5.4.26). Catalysed by diaminohydroxyphosphoribosylaminopyrimidine deaminase / 5-amino-6-(5-phosphoribosylamino)uracil reductase: ribD (LQK89_11025).
5-Amino-6-(5'-phosphoribosylamino)uracil => 5-Amino-6-(5'-phospho-D-ribitylamino)uracil. 5-Amino-6-(5'-phospho-D-ribitylamino)uracil + NADP+ <=> 5-Amino-6-(5'-phosphoribosylamino)uracil + NADPH + H+ (R03458, EC 1.1.1.193). Catalysed by diaminohydroxyphosphoribosylaminopyrimidine deaminase / 5-amino-6-(5-phosphoribosylamino)uracil reductase: ribD.
5-Amino-6-(1-D-ribitylamino)uracil + L-3,4-Dihydroxybutan-2-one 4-phosphate => 6,7-Dimethyl-8-(D-ribityl)lumazine. 5-Amino-6-(1-D-ribitylamino)uracil + L-3,4-Dihydroxybutan-2-one 4-phosphate <=> 6,7-Dimethyl-8-(D-ribityl)lumazine + 2 H2O + Orthophosphate (R04457, EC 2.5.1.78). Catalysed by 6,7-dimethyl-8-ribityllumazine synthase: ribH (LQK89_11685).
Prenol => Dimethylallyl phosphate. Prenol + ATP <=> Dimethylallyl phosphate + ADP (R12897, EC 2.7.1.-). Catalysed by hydroxyethylthiazole kinase: thiM (LQK89_06410).
